KBase model GCF_000195275.1: Glycolysis / Gluconeogenesis
Organism: Treponema succinifaciens DSM 2489
16 reactions and 16 genes.
The model file names no subsystems; reactions are grouped by the subsystem or pathway that their identifiers have in BiGG, VMH, KEGG or MetaCyc, so a group may be only a fragment of its pathway.

1. D-Glyceraldehyde-3-phosphate:NAD+ oxidoreductase(phosphorylating), EC 1.2.1.12, 1.2.1.59
   NAD + Phosphate + Glyceraldehyde3-phosphate ⇌ NADH + H+ + 1,3-Bisphospho-D-glycerate  (cytosol)
   Genes: gap

2. ATP:3-phospho-D-glycerate 1-phosphotransferase, EC 2.7.2.3
   ATP + 3-Phosphoglycerate ⇌ ADP + 1,3-Bisphospho-D-glycerate  (cytosol)
   Genes: TRESU_RS08480

3. Acetaldehyde:NAD+ oxidoreductase, EC 1.2.1.3, 1.2.1.5
   H2O + NAD + Acetaldehyde → NADH + Acetate + 2 H+  (cytosol)
   Genes: TRESU_RS00790

4. GTP:oxaloacetate carboxy-lyase (adding GTP;phosphoenolpyruvate-forming), EC 4.1.1.32
   Oxaloacetate + GTP ⇌ CO2 + GDP + Phosphoenolpyruvate  (cytosol)
   Genes: TRESU_RS10550

5. ATP:pyruvate 2-O-phosphotransferase, EC 2.7.1.40
   ATP + Pyruvate ⇌ ADP + Phosphoenolpyruvate + H+  (cytosol)
   Genes: pyk

6. 2-phospho-D-glycerate hydro-lyase (phosphoenolpyruvate-forming), EC 4.2.1.11
   2-Phospho-D-glycerate ⇌ H2O + Phosphoenolpyruvate  (cytosol)
   Genes: eno

7. (S)-Lactate:NAD+ oxidoreductase, EC 1.1.1.27
   NAD + L-Lactate ⇌ NADH + Pyruvate + H+  (cytosol)
   Genes: TRESU_RS06720

8. pyruvate:thiamin diphosphate acetaldehydetransferase (decarboxylating), EC 1.2.4.1, 2.2.1.6, 4.1.1.1
   Pyruvate + TPP + H+ → CO2 + 2-Hydroxyethyl-ThPP  (cytosol)
   Genes: ilvB and ilvB and ilvN

9. D-glyceraldehyde-3-phosphate aldose-ketose-isomerase, EC 5.3.1.1
   Glyceraldehyde3-phosphate ⇌ Glycerone-phosphate  (cytosol)
   Genes: tpiA

10. glycogen synthase (ADPGlc), EC 2.4.1.21
   ADPglucose + glycogen(n-1) ⇌ ADP + Glycogen  (cytosol)
   Genes: TRESU_RS06925 and TRESU_RS06220

11. 2-Phospho-D-glycerate 2,3-phosphomutase, EC 5.4.2.1, 5.4.2.11, 5.4.2.12
   2-Phospho-D-glycerate ⇌ 3-Phosphoglycerate  (cytosol)
   Genes: gpmI

12. alpha-D-Glucose 6-phosphate ketol-isomerase, EC 5.1.3.15, 5.3.1.9
   D-glucose-6-phosphate ⇌ beta-D-Glucose 6-phosphate  (cytosol)
   Genes: TRESU_RS04990

13. beta-D-Glucose 6-phosphate ketol-isomerase, EC 5.3.1.9
   beta-D-Glucose 6-phosphate ⇌ D-fructose-6-phosphate  (cytosol)
   Genes: TRESU_RS04990

14. ATP:beta-D-glucose 6-phosphotransferase, EC 2.7.1.1, 2.7.1.2
   ATP + beta-D-Glucose ⇌ ADP + H+ + beta-D-Glucose 6-phosphate  (cytosol)
   Genes: TRESU_RS07970

15. D-glucose 1-epimerase, EC 5.1.3.3
   D-Glucose ⇌ beta-D-Glucose  (cytosol)
   Genes: TRESU_RS07370

16. alpha-D-Glucose 1-phosphate 1,6-phosphomutase, EC 5.4.2.2, 5.4.2.5
   D-glucose-6-phosphate → Glucose-1-phosphate  (cytosol)

Genes: pyk, gap, TRESU_RS00790, TRESU_RS10550, TRESU_RS04990, TRESU_RS06720, tpiA, TRESU_RS06925, TRESU_RS06220, TRESU_RS07970, TRESU_RS08480, gpmI, ilvB, ilvN, eno, TRESU_RS07370